MAG4 (Sahak212/metabolic_models): menaquinol-4 biosynthesis I
Organism: an organism or community that the file does not name
3 reactions and 1 gene.

1. rxn04674 (rxn04674_c0), EC 2.1.1.163
   S-Adenosyl-L-methionine + Demethylphylloquinone -> H+ + S-Adenosyl-homocysteine + Vitamin K1  (cytosol)
   Genes: contig_4_164176_163469

2. S-adenosylmethione:2-demthylmenaquinole methyltransferase (menaquinone 8) (rxn08130_c0), EC 2.1.1.163
   S-Adenosyl-L-methionine + 2-Demethylmenaquinol 8 -> H+ + S-Adenosyl-homocysteine + Menaquinol 8  (cytosol)
   Genes: contig_4_164176_163469

3. RXN-9220 (rxn25456_c0), EC 2.1.1.163
   S-Adenosyl-L-methionine + 2-[(2E,6E,10E,14E,18E)-3,7,11,15,19,23-hexamethyltetracosa-2,6,10,14,18,22-hexaen-1-yl]naphthalene-1,4-diol -> H+ + S-Adenosyl-homocysteine + Menaquinol6  (cytosol)
   Genes: contig_4_164176_163469